One subsystem of Generated by homology with MetaCyc database (JunGeng/Microbiota-D3), a genome-scale metabolic model of Pseudoflavonifractor capillosus ATCC 29799: 3 reactions and 2 genes.

reaction | equation | compartment | EC | gene rule | PMID
formate--tetrahydrofolate ligase;formate:tetrahydrofolate ligase;formyltetrahydrofolate synthetase;formate:tetrahydropteroylpolyglutamate ligase;formate-tetrahydrofolate ligase | ATP + formate + H4PteGlun ⇌ ADP + FORMYL-THF-GLU-N + phosphate | system | 6.3.4.3 | WP_040645927.1 | -
methenyl tetrahydrofolate cyclohydrolase;methenyltetrahydrofolate cyclohydrolase;5,10-methenyltetrahydrofolate 5-hydrolase (decyclizing);5,10-methenyl-tetrahydropteroyl-[gamma-Glu] 5-hydrolase (decyclizing) | 5-10-METHENYL-THF-GLU-N + H2O ⇌ FORMYL-THF-GLU-N + H+ | system | 3.5.4.9 | WP_006572619.1 | -
NADP-dependent methylene tetrahydrofolate dehydrogenase;NADP+-dependent methylenetetrahydrofolate dehydrogenase;NADP-dependent methylenetetrahydrofolate dehydrogenase;5,10-methylenetetrahydrofolate:NADP+ oxidoreductase | (-)CH2H4folate + NADP+ ⇌ 5-10-METHENYL-THF-GLU-N + NADPH | system | 1.5.1.5 | WP_006572619.1 | -

Subsystem: formate assimilation into 5,10-methylenetetrahydrofolate